One subsystem of SRR9222439.asm1 (Gibbons-Lab/2021_microbiome_course_data), a genome-scale metabolic model of an organism or community that the file does not name: 11 reactions and 6 genes.
The model file names no subsystems; reactions are grouped by the subsystem or pathway that their identifiers have in BiGG, VMH, KEGG or MetaCyc, so a group may be only a fragment of its pathway.

- DGDP + H+ + Phosphoenolpyruvate => DGTP + Pyruvate in the cytosol. DGTP:pyruvate 2-O-phosphotransferase, cytosol (EC 2.7.1.40), encoded by k141_76_231. Rhea 30791, 30792; KEGG R01858; MetaNetX MNXR95613.
- ATP + Reduced FMN => DATP + FMN C17H19N4O9P + H2O in the cytosol. ANTDR, encoded by k141_17_41.
- ADP + ATP + 4 H+ => P1,P3-Bis(5-adenosyl) triphosphate + Diphosphate in the cytosol. AP3S, encoded by k141_56_349.
- H2O + P1,P3-Bis(5-adenosyl) triphosphate => ADP + AMP + 5 H+ in the cytosol. TPHAP, no gene assigned.
- ATP + Deoxyguanosine => ADP + DGMP + H+ in the cytosol. Deoxyguanosine kinase (EC 2.7.1.113, 2.7.1.145, 2.7.1.74), encoded by k141_76_422. Rhea 19201, 19202; KEGG R01967; MetaNetX MNXR97323.
- ATP + GTP + 6 H+ => AMP + PppGpp in the cytosol. GDPDPKE, encoded by k141_13_29.
- H2O + PppGpp => GTP + 7 H+ + Diphosphate in the cytosol. PPGPPDPE, encoded by k141_13_29.
- ATP + IDP <=> ADP + ITP in the cytosol. Nucleoside diphosphate kinase  ATPIDP (EC 2.7.4.6), encoded by k141_76_554. Rhea 30347, 30348; KEGG R00722; MetaNetX MNXR101941.
- 2-Deoxy-D-ribose 1-phosphate + 2 H+ <=> 2-deoxy-alpha-D-ribose 1-phosphate in the cytosol. R1PI, no gene assigned.
- Reduced FMN + GTP => DGTP + FMN C17H19N4O9P + H2O in the cytosol. RNTR2_2, encoded by k141_17_41.
- DADP + H+ + Phosphoenolpyruvate => DATP + Pyruvate in the cytosol. DATP:pyruvate O2-phosphotransferase Purine metabolism EC:2.7.1.40, encoded by k141_76_231. Rhea 30727, 30728; KEGG R01138; MetaNetX MNXR97145.

Genes: k141_76_231, k141_17_41, k141_56_349, k141_76_422, k141_13_29, k141_76_554

Subsystem: Purine metabolism